Path2Models BMID000000141916: Biosynthesis of unsaturated fatty acids
Organism: Neisseria meningitidis serogroup A / serotype 4A (strain Z2491)
7 reactions and 8 genes.
The model assigns no subsystems; reactions are grouped by the KEGG pathway of their KEGG reaction, so a group may be only a fragment of its pathway. Arrows are two-way because the pipeline did not curate directions.

- H(+) + NADH(2-) + (2E)-Octadecenoyl-[acp] <-> Octadecanoyl-[acyl-carrier protein] + NAD(+) in the intracellular. R07765 (EC 1.3.1.93), encoded by NMA2152.
- H2O + (2E)-Octadecenoyl-[acp] <-> 3-Hydroxyoctadecanoyl-[acp] in the intracellular. R07764 (EC 4.2.1.134), encoded by NMA0088.
- H(+) + 3-Oxostearoyl-[acp] + NADPH <-> 3-Hydroxyoctadecanoyl-[acp] + NADP(+) in the intracellular. R07763 (EC 1.1.1.100), encoded by NMA0533.
- H(+) + 3-oxooctadecanoyl-CoA(4-) + NADPH <-> 3-hydroxyoctadecanoyl-CoA(4-) + NADP(+) in the intracellular. R07759 (EC 1.1.1.-, 1.1.1.211, 1.1.1.330), encoded by NMA0533.
- CO(2) + 3-Oxostearoyl-[acp] + holo-[acyl-carrier protein] <-> carboxyacetyl-[acyl-carrier protein] + palmitoyl-[acyl-carrier protein] in the intracellular. R07762 (EC 2.3.1.179, 2.3.1.199, 2.3.1.41), encoded by NMA0044 or NMA1957.
- H2O + palmitoyl-CoA <-> H(+) + palmitate + CoA in the intracellular. Palmitoyl-CoA hydrolase (EC 3.1.2.2, 3.1.2.22), encoded by NMA1121 or NMA1482 or NMA1743.
- H2O + stearoyl-CoA(4-) <-> H(+) + CoA + stearate in the intracellular. Stearoyl-CoA hydrolase (EC 3.1.2.2, 3.1.2.20), no gene assigned.

Genes: NMA2152, NMA0088, NMA0044, NMA1957, NMA0533, NMA1121, NMA1482, NMA1743